# Metabolic pathways - Nematostella vectensis (starlet sea anemone) (part 2 of 10)
KEGG pathway nve01100
Organism: Nematostella vectensis (starlet sea anemone) (Eukaryotes > Animals > other Eumetazoa > Cnidarians)
The steps and any description are KEGG's general ones. This genome's genes are matched to them by orthology.

[Leucine degradation, leucine => acetoacetate + acetyl-CoA (module M00036, complete in this genome)]
3. [Dihydrolipoyllysine-residue (2-methylpropanoyl)transferase] S-(3-methylbutanoyl)dihydrolipoyllysine <=> 3-Methylbutanoyl-CoA + Enzyme N6-(dihydrolipoyl)lysine. 3-Methylbutanoyl-CoA + Enzyme N6-(dihydrolipoyl)lysine <=> CoA + [Dihydrolipoyllysine-residue (2-methylpropanoyl)transferase] S-(3-methylbutanoyl)dihydrolipoyllysine (R04097, EC 2.3.1.168). Catalysed by 2-oxoisovalerate dehydrogenase E2 component (dihydrolipoyl transacylase): 5518237.
4. Enzyme N6-(dihydrolipoyl)lysine <=> Enzyme N6-(lipoyl)lysine. Reaction R07618 (5522075), as in step 6 of module M00009.
5. From the product of step 3: 3-Methylbutanoyl-CoA <=> 3-Methylcrotonyl-CoA. 3-Methylbutanoyl-CoA + FAD <=> 3-Methylcrotonyl-CoA + FADH2 (R04095, EC 1.3.8.4, 1.3.8.7). Catalysed by acyl-CoA dehydrogenase: 116619565, 5498414, 5506023; isovaleryl-CoA dehydrogenase: 5502968.
6. 3-Methylcrotonyl-CoA <=> 3-Methylglutaconyl-CoA. ATP + 3-Methylcrotonyl-CoA + HCO3- <=> ADP + Orthophosphate + 3-Methylglutaconyl-CoA (R04138, EC 6.4.1.4). Catalysed by 3-methylcrotonyl-CoA carboxylase alpha subunit: 5506566, 5516743; 3-methylcrotonyl-CoA carboxylase beta subunit: 5514685, 5519129, 5519131.
7. 3-Methylglutaconyl-CoA <=> (S)-3-Hydroxy-3-methylglutaryl-CoA. (S)-3-Hydroxy-3-methylglutaryl-CoA <=> 3-Methylglutaconyl-CoA + H2O (R02085, EC 4.2.1.18). Catalysed by methylglutaconyl-CoA hydratase: 5504703.
8. (S)-3-Hydroxy-3-methylglutaryl-CoA <=> Acetoacetate. (S)-3-Hydroxy-3-methylglutaryl-CoA <=> Acetyl-CoA + Acetoacetate (R01360, EC 4.1.3.4). Catalysed by hydroxymethylglutaryl-CoA lyase: 5518609.

[Gluconeogenesis, oxaloacetate => fructose-6P (module M00003, complete in this genome)]
1. Oxaloacetate <=> Phosphoenolpyruvate. GTP + Oxaloacetate <=> GDP + Phosphoenolpyruvate + CO2 (R00431, EC 4.1.1.32). Catalysed by phosphoenolpyruvate carboxykinase (GTP): 5513389, 5513390, 5513424. Alternatively: ITP + Oxaloacetate <=> IDP + Phosphoenolpyruvate + CO2 (R00726, EC 4.1.1.32). Catalysed by phosphoenolpyruvate carboxykinase (GTP): 5513389, 5513390, 5513424.
2. Phosphoenolpyruvate <=> 2-Phospho-D-glycerate. Reaction R00658 (5512621, 5521037), as in step 9 of module M00001.
3. 2-Phospho-D-glycerate <=> 3-Phospho-D-glycerate. Reaction R01518 (5496527, 5510305, 5515139), as in step 8 of module M00001.
4. 3-Phospho-D-glycerate <=> 3-Phospho-D-glyceroyl phosphate. Reaction R01512 (116601476), as in step 7 of module M00001.
5. 3-Phospho-D-glyceroyl phosphate <=> D-Glyceraldehyde 3-phosphate. Reaction R01061 (5499992, 5512587), as in step 6 of module M00001.
6. D-Glyceraldehyde 3-phosphate <=> Glycerone phosphate. Reaction R01015 (5513276), as in step 5 of module M00001.
7. Glycerone phosphate + D-Glyceraldehyde 3-phosphate <=> D-Fructose 1,6-bisphosphate. Reaction R01068 (5509197), as in step 4 of module M00001.
8. D-Fructose 1,6-bisphosphate <=> D-Fructose 6-phosphate. D-Fructose 1,6-bisphosphate + H2O <=> D-Fructose 6-phosphate + Orthophosphate (R00762, EC 3.1.3.11). Catalysed by fructose-1,6-bisphosphatase I: 5506107.

[Glucuronate pathway (uronate pathway) (module M00014, complete in this genome)]
1. UDP-glucose <=> UDP-glucuronate. UDP-glucose + H2O + 2 NAD+ <=> UDP-glucuronate + 2 NADH + 2 H+ (R00286, EC 1.1.1.22). Catalysed by UDPglucose 6-dehydrogenase: 5506497.
2. UDP-glucuronate <=> beta-D-Glucuronoside. UDP-glucuronate + ROH <=> UDP + beta-D-Glucuronoside (R01383, EC 2.4.1.17). Catalysed by glucuronosyltransferase: 5507085, 5507254, 5508949, 5510888, 5516790.
3. beta-D-Glucuronoside <=> D-Glucuronate. H2O + beta-D-Glucuronoside <=> D-Glucuronate + Alcohol (R01478, EC 3.2.1.31). Catalysed by beta-glucuronidase: 5511544, 5516549.
4. D-Glucuronate <=> L-Gulonate. L-Gulonate + NADP+ <=> D-Glucuronate + NADPH + H+ (R01481, EC 1.1.1.2). Catalysed by alcohol dehydrogenase (NADP+): 5497180, 5517137.
5. L-Gulonate <=> 3-Dehydro-L-gulonate. L-Gulonate + NAD+ <=> 3-Dehydro-L-gulonate + NADH + H+ (R02640, EC 1.1.1.45). Catalysed by L-gulonate 3-dehydrogenase: 5510436.
6. 3-Dehydro-L-gulonate <=> L-Xylulose. 3-Dehydro-L-gulonate <=> L-Xylulose + CO2 (R01905, EC 4.1.1.34). Catalysed by dehydro-L-gulonate decarboxylase: 5511035.
7. L-Xylulose <=> Xylitol. Xylitol + NADP+ <=> L-Xylulose + NADPH + H+ (R01904, EC 1.1.1.10). Catalysed by L-xylulose reductase: 5509620, 5514726.
8. Xylitol <=> D-Xylulose. Xylitol + NAD+ <=> D-Xylulose + NADH + H+ (R01896, EC 1.1.1.14). Catalysed by L-iditol 2-dehydrogenase: 5503967.
9. D-Xylulose <=> D-Xylulose 5-phosphate. ATP + D-Xylulose <=> ADP + D-Xylulose 5-phosphate (R01639, EC 2.7.1.17). Catalysed by xylulokinase: 5500534, 5519415.

[Adenine ribonucleotide degradation, AMP => Urate (module M00958, complete in this genome)]
1. AMP <=> IMP. AMP + H2O <=> IMP + Ammonia (R00181, EC 3.5.4.6). Catalysed by AMP deaminase: 5509958.
2. IMP <=> Inosine. IMP + H2O <=> Inosine + Orthophosphate (R01126, EC 3.1.3.5). Catalysed by 5'-nucleotidase: 116614078, 116618173, 5516194, 5516196, 5519793; 5'-nucleotidase: 5513868.
3. From the substrate of step 1: AMP <=> Adenosine. AMP + H2O <=> Adenosine + Orthophosphate (R00183, EC 3.1.3.5). Catalysed by 5'-nucleotidase: 116614078, 116618173, 5516194, 5516196, 5519793; 5'-nucleotidase: 5513868.
4. Adenosine <=> Inosine. Adenosine + H2O <=> Inosine + Ammonia (R01560, EC 3.5.4.4). Catalysed by adenosine deaminase: 5517558; purine-nucleoside/S-methyl-5'-thioadenosine phosphorylase / adenosine deaminase: 5507551.
5. Inosine <=> Hypoxanthine. Inosine + Orthophosphate <=> Hypoxanthine + alpha-D-Ribose 1-phosphate (R01863, EC 2.4.2.1). Catalysed by purine-nucleoside phosphorylase: 5496190, 5512261; purine-nucleoside/S-methyl-5'-thioadenosine phosphorylase / adenosine deaminase: 5507551.
6. Hypoxanthine <=> Xanthine. Hypoxanthine + NAD+ + H2O <=> Xanthine + NADH + H+ (R01768, EC 1.17.1.4). Catalysed by xanthine dehydrogenase/oxidase: 5502195, 5503264, 5505020, 5505093, 5507602, 5517059. Alternatively: Hypoxanthine + Oxygen + H2O <=> Xanthine + Hydrogen peroxide (R01769, EC 1.17.3.2). Catalysed by xanthine dehydrogenase/oxidase: 5502195, 5503264, 5505020, 5505093, 5507602, 5517059.
7. Xanthine <=> Urate. Xanthine + NAD+ + H2O <=> Urate + NADH + H+ (R02103, EC 1.17.1.4). Catalysed by xanthine dehydrogenase/oxidase: 5502195, 5503264, 5505020, 5505093, 5507602, 5517059. Alternatively: Xanthine + H2O + Oxygen <=> Urate + Hydrogen peroxide (R02107, EC 1.17.3.2). Catalysed by xanthine dehydrogenase/oxidase: 5502195, 5503264, 5505020, 5505093, 5507602, 5517059.

[Deoxyribonucleotide biosynthesis, ADP/GDP/CDP/UDP => dATP/dGTP/dCTP/dUTP (module M00053, complete in this genome)]
1. ADP <=> dADP. dADP + Thioredoxin disulfide + H2O <=> Thioredoxin + ADP (R02017, EC 1.17.4.1). Catalysed by ribonucleoside-diphosphate reductase subunit M1: 5522088; ribonucleoside-diphosphate reductase subunit M2: 116619148, 5513934, 5513935.
2. dADP <=> dATP. ATP + dADP <=> ADP + dATP (R01137, EC 2.7.4.6). Catalysed by nucleoside-diphosphate kinase: 5501312, 5505855, 5509518, 5522240; adenylate/nucleoside-diphosphate kinase: 5510276.
3. New starting compound: GDP <=> dGDP. dGDP + Thioredoxin disulfide + H2O <=> GDP + Thioredoxin (R02019, EC 1.17.4.1). Catalysed by ribonucleoside-diphosphate reductase subunit M1: 5522088; ribonucleoside-diphosphate reductase subunit M2: 116619148, 5513934, 5513935.
4. dGDP <=> dGTP. ATP + dGDP <=> ADP + dGTP (R01857, EC 2.7.4.6). Catalysed by nucleoside-diphosphate kinase: 5501312, 5505855, 5509518, 5522240; adenylate/nucleoside-diphosphate kinase: 5510276.
5. New starting compound: CDP <=> dCDP. dCDP + Thioredoxin disulfide + H2O <=> Thioredoxin + CDP (R02024, EC 1.17.4.1). Catalysed by ribonucleoside-diphosphate reductase subunit M1: 5522088; ribonucleoside-diphosphate reductase subunit M2: 116619148, 5513934, 5513935.
6. dCDP <=> dCTP. ATP + dCDP <=> ADP + dCTP (R02326, EC 2.7.4.6). Catalysed by nucleoside-diphosphate kinase: 5501312, 5505855, 5509518, 5522240; adenylate/nucleoside-diphosphate kinase: 5510276.
7. New starting compound: UDP <=> dUDP. dUDP + Thioredoxin disulfide + H2O <=> Thioredoxin + UDP (R02018, EC 1.17.4.1). Catalysed by ribonucleoside-diphosphate reductase subunit M1: 5522088; ribonucleoside-diphosphate reductase subunit M2: 116619148, 5513934, 5513935.
8. dUDP <=> dUTP. ATP + dUDP <=> ADP + dUTP (R02331, EC 2.7.4.6). Catalysed by nucleoside-diphosphate kinase: 5501312, 5505855, 5509518, 5522240; adenylate/nucleoside-diphosphate kinase: 5510276.

[Heparan sulfate degradation (module M00078, complete in this genome)]
1. Heparan sulfate <=> (GlcA)2 (GlcN)1 (GlcNAc)1 (LIdoA)1 (S)4. Heparan sulfate + H2O <=> Heparan sulfate + G13034 (R07811, EC 3.2.1.166). Catalysed by heparanase: 5503802, 5514619.
2. (GlcA)2 (GlcN)1 (GlcNAc)1 (LIdoA)1 (S)4 <=> (GlcA)2 (GlcN)1 (GlcNAc)1 (LIdoA)1 (S)3. G13034 + H2O <=> G13035 + Sulfate (R07812, EC 3.1.6.13). Catalysed by iduronate 2-sulfatase: 5506756.
3. (GlcA)2 (GlcN)1 (GlcNAc)1 (LIdoA)1 (S)3 <=> (GlcA)2 (GlcN)1 (GlcNAc)1 (S)3. G13035 + H2O <=> G13036 + L-Iduronic acid (R07813, EC 3.2.1.76). Catalysed by L-iduronidase: 5516889.
4. (GlcA)2 (GlcN)1 (GlcNAc)1 (S)3 <=> (GlcA)2 (GlcN)1 (GlcNAc)1 (S)2. G13036 + H2O <=> G13037 + Sulfate (R07814, EC 3.10.1.1). Catalysed by N-sulfoglucosamine sulfohydrolase: 5506258.
5. (GlcA)2 (GlcN)1 (GlcNAc)1 (S)2 <=> (GlcA)2 (GlcNAc)2 (S)2. Acetyl-CoA + G13037 <=> CoA + G13038 (R07815, EC 2.3.1.78). Catalysed by heparan-alpha-glucosaminide N-acetyltransferase: 5519326, 5519327.
6. (GlcA)2 (GlcNAc)2 (S)2 <=> (GlcA)2 (GlcNAc)1 (S)2. G13038 + H2O <=> G13039 + N-Acetyl-D-glucosamine (R07816, EC 3.2.1.50). Catalysed by alpha-N-acetylglucosaminidase: 5518587.
7. (GlcA)2 (GlcNAc)1 (S)2 <=> (GlcA)2 (GlcNAc)1 (S)1. Reaction R07817. No gene is listed for this step.
8. (GlcA)2 (GlcNAc)1 (S)1 <=> (GlcA)1 (GlcNAc)1 (S)1. G13040 + H2O <=> G09660 + D-Glucuronate (R07818, EC 3.2.1.31). Catalysed by beta-glucuronidase: 5511544, 5516549.
9. (GlcA)1 (GlcNAc)1 (S)1 <=> (GlcA)1 (GlcNAc)1. G09660 + H2O <=> G02632 + Sulfate (R07819, EC 3.1.6.14). Catalysed by N-acetylglucosamine-6-sulfatase: 5521987.

[beta-Oxidation, peroxisome, VLCFA (module M00861, complete in this genome)]
1. (6Z,9Z,12Z,15Z,18Z,21Z)-Tetracosahexaenoyl-CoA => (2E,6Z,9Z,12Z,15Z,18Z,21Z)-Tetracosaheptaenoyl-CoA. (6Z,9Z,12Z,15Z,18Z,21Z)-Tetracosahexaenoyl-CoA + Oxygen <=> (2E,6Z,9Z,12Z,15Z,18Z,21Z)-Tetracosaheptaenoyl-CoA + Hydrogen peroxide (R07934, EC 1.3.3.6). Catalysed by acyl-CoA oxidase: 5503998, 5507723, 5508141, 5519858, 5525244.
2. (2E,6Z,9Z,12Z,15Z,18Z,21Z)-Tetracosaheptaenoyl-CoA => (3R,6Z,9Z,12Z,15Z,18Z,21Z)-3-Hydroxytetracosahexaenoyl-CoA. (3R,6Z,9Z,12Z,15Z,18Z,21Z)-3-Hydroxytetracosahexaenoyl-CoA <=> (2E,6Z,9Z,12Z,15Z,18Z,21Z)-Tetracosaheptaenoyl-CoA + H2O (R07935, EC 4.2.1.119). Catalysed by (3R)-3-hydroxyacyl-CoA dehydrogenase / 3a,7a,12a-trihydroxy-5b-cholest-24-enoyl-CoA hydratase / enoyl-CoA hydratase 2: 5504006.
3. (3R,6Z,9Z,12Z,15Z,18Z,21Z)-3-Hydroxytetracosahexaenoyl-CoA => (6Z,9Z,12Z,15Z,18Z,21Z)-3-Oxotetracosahexaenoyl-CoA. (3R,6Z,9Z,12Z,15Z,18Z,21Z)-3-Hydroxytetracosahexaenoyl-CoA + NAD+ <=> (6Z,9Z,12Z,15Z,18Z,21Z)-3-Oxotetracosahexaenoyl-CoA + NADH + H+ (R07936, EC 1.1.1.-). Catalysed by (3R)-3-hydroxyacyl-CoA dehydrogenase / 3a,7a,12a-trihydroxy-5b-cholest-24-enoyl-CoA hydratase / enoyl-CoA hydratase 2: 5504006.
4. (6Z,9Z,12Z,15Z,18Z,21Z)-3-Oxotetracosahexaenoyl-CoA => (4Z,7Z,10Z,13Z,16Z,19Z)-Docosahexaenoyl-CoA. (4Z,7Z,10Z,13Z,16Z,19Z)-Docosahexaenoyl-CoA + Acetyl-CoA <=> CoA + (6Z,9Z,12Z,15Z,18Z,21Z)-3-Oxotetracosahexaenoyl-CoA (R07937, EC 2.3.1.176). Catalysed by sterol carrier protein 2: 5504461, 5512272.
5. New starting compound: (6Z,9Z,12Z,15Z,18Z)-Tetracosapentaenoyl-CoA => (2E,6Z,9Z,12Z,15Z,18Z)-Tetracosahexaenoyl-CoA. (6Z,9Z,12Z,15Z,18Z)-Tetracosapentaenoyl-CoA + Oxygen <=> (2E,6Z,9Z,12Z,15Z,18Z)-Tetracosahexaenoyl-CoA + Hydrogen peroxide (R07950, EC 1.3.3.6). Catalysed by acyl-CoA oxidase: 5503998, 5507723, 5508141, 5519858, 5525244.
6. (2E,6Z,9Z,12Z,15Z,18Z)-Tetracosahexaenoyl-CoA => (3R,6Z,9Z,12Z,15Z,18Z)-3-Hydroxytetracosapentaenoyl-CoA. (3R,6Z,9Z,12Z,15Z,18Z)-3-Hydroxytetracosapentaenoyl-CoA <=> (2E,6Z,9Z,12Z,15Z,18Z)-Tetracosahexaenoyl-CoA + H2O (R07951, EC 4.2.1.119). Catalysed by (3R)-3-hydroxyacyl-CoA dehydrogenase / 3a,7a,12a-trihydroxy-5b-cholest-24-enoyl-CoA hydratase / enoyl-CoA hydratase 2: 5504006.
7. (3R,6Z,9Z,12Z,15Z,18Z)-3-Hydroxytetracosapentaenoyl-CoA => (6Z,9Z,12Z,15Z,18Z)-3-Oxotetracosapentaenoyl-CoA. (3R,6Z,9Z,12Z,15Z,18Z)-3-Hydroxytetracosapentaenoyl-CoA + NAD+ <=> (6Z,9Z,12Z,15Z,18Z)-3-Oxotetracosapentaenoyl-CoA + NADH + H+ (R07952, EC 1.1.1.-). Catalysed by (3R)-3-hydroxyacyl-CoA dehydrogenase / 3a,7a,12a-trihydroxy-5b-cholest-24-enoyl-CoA hydratase / enoyl-CoA hydratase 2: 5504006.
8. (6Z,9Z,12Z,15Z,18Z)-3-Oxotetracosapentaenoyl-CoA => (4Z,7Z,10Z,13Z,16Z)-Docosapentaenoyl-CoA. (4Z,7Z,10Z,13Z,16Z)-Docosapentaenoyl-CoA + Acetyl-CoA <=> CoA + (6Z,9Z,12Z,15Z,18Z)-3-Oxotetracosapentaenoyl-CoA (R07953, EC 2.3.1.176). Catalysed by sterol carrier protein 2: 5504461, 5512272.

[NAD biosynthesis, tryptophan => quinolinate => NAD (module M00912, complete in this genome)]
1. L-Tryptophan <=> L-Formylkynurenine. L-Tryptophan + Oxygen <=> L-Formylkynurenine (R00678, EC 1.13.11.11, 1.13.11.52). Catalysed by tryptophan 2,3-dioxygenase: 5521889; indoleamine 2,3-dioxygenase: 5509616.
2. L-Formylkynurenine <=> L-Kynurenine. L-Formylkynurenine + H2O <=> Formate + L-Kynurenine (R01959, EC 3.5.1.9). Catalysed by arylformamidase: 5515384.
3. L-Kynurenine <=> 3-Hydroxy-L-kynurenine. L-Kynurenine + Oxygen + NADPH + H+ <=> 3-Hydroxy-L-kynurenine + NADP+ + H2O (R01960, EC 1.14.13.9). Catalysed by kynurenine 3-monooxygenase: 5515907, 5517226, 5517230.
4. 3-Hydroxy-L-kynurenine <=> 3-Hydroxyanthranilate. 3-Hydroxy-L-kynurenine + H2O <=> 3-Hydroxyanthranilate + L-Alanine (R02668, EC 3.7.1.3). Catalysed by kynureninase: 5510175.
5. 3-Hydroxyanthranilate <=> 2-Amino-3-carboxymuconate semialdehyde. 3-Hydroxyanthranilate + Oxygen <=> 2-Amino-3-carboxymuconate semialdehyde (R02665, EC 1.13.11.6). Catalysed by 3-hydroxyanthranilate 3,4-dioxygenase: 5520803.
6. 2-Amino-3-carboxymuconate semialdehyde <=> Quinolinate. Quinolinate + H2O <=> 2-Amino-3-carboxymuconate semialdehyde (R04293). Non-enzymatic.
7. Quinolinate <=> Nicotinate D-ribonucleotide. Nicotinate D-ribonucleotide + Diphosphate + CO2 <=> Quinolinate + 5-Phospho-alpha-D-ribose 1-diphosphate (R03348, EC 2.4.2.19). Catalysed by nicotinate-nucleotide pyrophosphorylase (carboxylating): 5508760.
8. Nicotinate D-ribonucleotide <=> Deamino-NAD+. ATP + Nicotinate D-ribonucleotide <=> Diphosphate + Deamino-NAD+ (R03005, EC 2.7.7.1, 2.7.7.18). Catalysed by nicotinamide mononucleotide adenylyltransferase: 5520991.
9. Deamino-NAD+ <=> NAD+. ATP + Deamino-NAD+ + L-Glutamine + H2O <=> AMP + Diphosphate + NAD+ + L-Glutamate (R00257, EC 6.3.5.1). Catalysed by NAD+ synthase (glutamine-hydrolysing): 5504993.

[Ubiquinone biosynthesis, eukaryotes, 4-hydroxybenzoate + polyprenyl-PP => ubiquinone (module M00128, complete in this genome)]
1. 4-Hydroxybenzoate + all-trans-Polyprenyl diphosphate <=> 4-Hydroxy-3-polyprenylbenzoate. all-trans-Polyprenyl diphosphate + 4-Hydroxybenzoate <=> 4-Hydroxy-3-polyprenylbenzoate + Diphosphate (R05000, EC 2.5.1.39). Catalysed by 4-hydroxybenzoate polyprenyltransferase: 5522016, 5522017.
2. 4-Hydroxy-3-polyprenylbenzoate <=> 3,4-Dihydroxy-5-polyprenylbenzoate. 4-Hydroxy-3-polyprenylbenzoate + 2 Reduced [2Fe-2S] ferredoxin + Oxygen + 2 H+ <=> 3,4-Dihydroxy-5-polyprenylbenzoate + 2 Oxidized [2Fe-2S] ferredoxin + H2O (R08770, EC 1.14.15.45). Catalysed by 4-hydroxy-3-polyprenylbenzoate 5-hydroxylase / 2-methoxy-6-polyprenylphenol 4-hydroxylase: 5515991.
3. 3,4-Dihydroxy-5-polyprenylbenzoate <=> 3-Methoxy-4-hydroxy-5-polyprenylbenzoate. 3,4-Dihydroxy-5-polyprenylbenzoate + S-Adenosyl-L-methionine <=> 3-Methoxy-4-hydroxy-5-polyprenylbenzoate + S-Adenosyl-L-homocysteine (R08771, EC 2.1.1.114). Catalysed by polyprenyldihydroxybenzoate methyltransferase / 3-demethylubiquinol 3-O-methyltransferase: 116604343, 5513769.
4. 3-Methoxy-4-hydroxy-5-polyprenylbenzoate <=> 2-Polyprenyl-6-methoxyphenol. 3-Methoxy-4-hydroxy-5-polyprenylbenzoate <=> 2-Polyprenyl-6-methoxyphenol + CO2 (R08772, EC 4.1.1.130). Catalysed by 4-hydroxy-3-methoxy-5-polyprenylbenzoate decarboxylase: 5506011.
5. 2-Polyprenyl-6-methoxyphenol <=> 2-Methoxy-6-all-trans-polyprenyl-1,4-benzoquinol. 2-Polyprenyl-6-methoxyphenol + 2 Reduced [2Fe-2S] ferredoxin + Oxygen + 2 H+ <=> 2-Methoxy-6-all-trans-polyprenyl-1,4-benzoquinol + 2 Oxidized [2Fe-2S] ferredoxin + H2O (R13426, EC 1.14.15.46). Catalysed by 4-hydroxy-3-polyprenylbenzoate 5-hydroxylase / 2-methoxy-6-polyprenylphenol 4-hydroxylase: 5515991.
6. 2-Methoxy-6-all-trans-polyprenyl-1,4-benzoquinol <=> 5-Methoxy-2-methyl-3-(all-trans-polyprenyl)benzene-1,4-diol. S-Adenosyl-L-methionine + 2-Methoxy-6-all-trans-polyprenyl-1,4-benzoquinol <=> S-Adenosyl-L-homocysteine + 5-Methoxy-2-methyl-3-(all-trans-polyprenyl)benzene-1,4-diol (R09737, EC 2.1.1.201). Catalysed by 2-methoxy-6-polyprenyl-1,4-benzoquinol methylase: 5516595.
7. 5-Methoxy-2-methyl-3-(all-trans-polyprenyl)benzene-1,4-diol => 2-Polyprenyl-3-methyl-6-methoxy-1,4-benzoquinone. Reaction R13456. No gene is listed for this step.
8. 2-Polyprenyl-3-methyl-6-methoxy-1,4-benzoquinone <=> 2-Polyprenyl-3-methyl-5-hydroxy-6-methoxy-1,4-benzoquinone. 2-Polyprenyl-3-methyl-6-methoxy-1,4-benzoquinone + NADH + Oxygen <=> 2-Polyprenyl-3-methyl-5-hydroxy-6-methoxy-1,4-benzoquinone + NAD+ + H2O (R13408, EC 1.14.13.253). Catalysed by 3-demethoxyubiquinone 3-hydroxylase (NADH): 5516938.
9. 2-Polyprenyl-3-methyl-5-hydroxy-6-methoxy-1,4-benzoquinone <=> Ubiquinone. 2-Polyprenyl-3-methyl-5-hydroxy-6-methoxy-1,4-benzoquinone + S-Adenosyl-L-methionine <=> Ubiquinone + S-Adenosyl-L-homocysteine (R08781, EC 2.1.1.64). Catalysed by polyprenyldihydroxybenzoate methyltransferase / 3-demethylubiquinol 3-O-methyltransferase: 116604343, 5513769.

[Tryptophan metabolism, tryptophan => kynurenine => 2-aminomuconate (module M00038, complete in this genome)]
1. L-Tryptophan <=> L-Formylkynurenine. Reaction R00678 (5521889, 5509616), as in step 1 of module M00912.
2. L-Formylkynurenine <=> L-Kynurenine. Reaction R01959 (5515384), as in step 2 of module M00912.
3. L-Kynurenine <=> 3-Hydroxy-L-kynurenine. Reaction R01960 (5515907, 5517226, 5517230), as in step 3 of module M00912.
4. 3-Hydroxy-L-kynurenine <=> 3-Hydroxyanthranilate. Reaction R02668 (5510175), as in step 4 of module M00912.
5. 3-Hydroxyanthranilate <=> 2-Amino-3-carboxymuconate semialdehyde. Reaction R02665 (5520803), as in step 5 of module M00912.
6. 2-Amino-3-carboxymuconate semialdehyde <=> 2-Aminomuconate semialdehyde. 2-Amino-3-carboxymuconate semialdehyde <=> 2-Aminomuconate semialdehyde + CO2 (R04323, EC 4.1.1.45). Catalysed by aminocarboxymuconate-semialdehyde decarboxylase: 5505675.
7. 2-Aminomuconate semialdehyde <=> 2-Aminomuconate. 2-Aminomuconate semialdehyde + NAD+ + H2O <=> 2-Aminomuconate + H+ + NADH (R03889, EC 1.2.1.32). Catalysed by aminomuconate-semialdehyde dehydrogenase: 5518449.

[C5 isoprenoid biosynthesis, mevalonate pathway (module M00095, complete in this genome)]
1. Acetyl-CoA <=> Acetoacetyl-CoA. Reaction R00238 (5509894, 5509895, 5518837, 5509382, 5498574, 5507540), as in step 28 of module M00087.
2. Acetoacetyl-CoA + Acetyl-CoA <=> (S)-3-Hydroxy-3-methylglutaryl-CoA. (S)-3-Hydroxy-3-methylglutaryl-CoA + CoA <=> Acetyl-CoA + H2O + Acetoacetyl-CoA (R01978, EC 2.3.3.10). Catalysed by hydroxymethylglutaryl-CoA synthase: 116604909, 5507526.
3. (S)-3-Hydroxy-3-methylglutaryl-CoA <=> (R)-Mevalonate. (R)-Mevalonate + CoA + 2 NADP+ <=> (S)-3-Hydroxy-3-methylglutaryl-CoA + 2 NADPH + 2 H+ (R02082, EC 1.1.1.34). Catalysed by hydroxymethylglutaryl-CoA reductase (NADPH): 5508715.
4. (R)-Mevalonate <=> (R)-5-Phosphomevalonate. ATP + (R)-Mevalonate <=> ADP + (R)-5-Phosphomevalonate (R02245, EC 2.7.1.36). Catalysed by mevalonate kinase: 5507556.
5. (R)-5-Phosphomevalonate <=> (R)-5-Diphosphomevalonate. ATP + (R)-5-Phosphomevalonate <=> ADP + (R)-5-Diphosphomevalonate (R03245, EC 2.7.4.2). Catalysed by phosphomevalonate kinase: 5514922.
6. (R)-5-Diphosphomevalonate <=> Isopentenyl diphosphate. ATP + (R)-5-Diphosphomevalonate <=> ADP + Orthophosphate + Isopentenyl diphosphate + CO2 (R01121, EC 4.1.1.33). Catalysed by diphosphomevalonate decarboxylase: 5508162.
7. Isopentenyl diphosphate <=> Dimethylallyl diphosphate (R01123, EC 5.3.3.2). Catalysed by isopentenyl-diphosphate Delta-isomerase: 5507342.

[Pyrimidine degradation, uracil => beta-alanine, thymine => 3-aminoisobutanoate (module M00046, complete in this genome)]
1. Uracil <=> 5,6-Dihydrouracil. 5,6-Dihydrouracil + NADP+ <=> Uracil + NADPH + H+ (R00978, EC 1.3.1.2). Catalysed by dihydropyrimidine dehydrogenase (NADP+): 5507598.
2. 5,6-Dihydrouracil <=> 3-Ureidopropionate. 5,6-Dihydrouracil + H2O <=> 3-Ureidopropionate (R02269, EC 3.5.2.2). Catalysed by dihydropyrimidinase: 5518733.
3. 3-Ureidopropionate <=> beta-Alanine. 3-Ureidopropionate + H2O <=> beta-Alanine + CO2 + Ammonia (R00905, EC 3.5.1.6). Catalysed by beta-ureidopropionase: 5508846.
4. New starting compound: Thymine <=> (R)-5,6-Dihydrothymine. (R)-5,6-Dihydrothymine + NADP+ <=> Thymine + NADPH + H+ (R01415, EC 1.3.1.2). Catalysed by dihydropyrimidine dehydrogenase (NADP+): 5507598.
5. (R)-5,6-Dihydrothymine <=> (R)-3-Ureidoisobutyrate. (R)-5,6-Dihydrothymine + H2O <=> (R)-3-Ureidoisobutyrate (R03055, EC 3.5.2.2). Catalysed by dihydropyrimidinase: 5518733.
6. (R)-3-Ureidoisobutyrate <=> (R)-3-Amino-2-methylpropanoate. (R)-3-Ureidoisobutyrate + H2O <=> (R)-3-Amino-2-methylpropanoate + CO2 + Ammonia (R04666, EC 3.5.1.6). Catalysed by beta-ureidopropionase: 5508846.

[Tetrahydrobiopterin biosynthesis, GTP => BH4 (module M00842, complete in this genome)]
1. GTP <=> Formamidopyrimidine nucleoside triphosphate. GTP + H2O <=> Formamidopyrimidine nucleoside triphosphate (R00428, EC 3.5.4.16). Catalysed by GTP cyclohydrolase IA: 5518900.
2. Formamidopyrimidine nucleoside triphosphate <=> 2,5-Diaminopyrimidine nucleoside triphosphate. Formamidopyrimidine nucleoside triphosphate + H2O <=> 2,5-Diaminopyrimidine nucleoside triphosphate + Formate (R05046, EC 3.5.4.16). Catalysed by GTP cyclohydrolase IA: 5518900.
3. 2,5-Diaminopyrimidine nucleoside triphosphate <=> 2,5-Diamino-6-(5'-triphosphoryl-3',4'-trihydroxy-2'-oxopentyl)-amino-4-oxopyrimidine (R05048, EC 3.5.4.16). Catalysed by GTP cyclohydrolase IA: 5518900.
4. 2,5-Diamino-6-(5'-triphosphoryl-3',4'-trihydroxy-2'-oxopentyl)-amino-4-oxopyrimidine <=> 7,8-Dihydroneopterin 3'-triphosphate. 7,8-Dihydroneopterin 3'-triphosphate + H2O <=> 2,5-Diamino-6-(5'-triphosphoryl-3',4'-trihydroxy-2'-oxopentyl)-amino-4-oxopyrimidine (R04639, EC 3.5.4.16). Catalysed by GTP cyclohydrolase IA: 5518900.
5. 7,8-Dihydroneopterin 3'-triphosphate <=> 6-Pyruvoyltetrahydropterin. 7,8-Dihydroneopterin 3'-triphosphate <=> 6-Pyruvoyltetrahydropterin + Triphosphate (R04286, EC 4.2.3.12). Catalysed by 6-pyruvoyltetrahydropterin/6-carboxytetrahydropterin synthase: 5510878.
6. 6-Pyruvoyltetrahydropterin <=> Tetrahydrobiopterin. Tetrahydrobiopterin + 2 NADP+ <=> 6-Pyruvoyltetrahydropterin + 2 NADPH + 2 H+ (R08208, EC 1.1.1.153). Catalysed by sepiapterin reductase: 5518568.

[Pyrimidine deoxyribonucleotide biosynthesis, UDP => dTTP (module M00938, complete in this genome)]
1. UDP <=> dUDP. Reaction R02018 (5522088, 116619148, 5513934, 5513935), as in step 7 of module M00053.
2. dUDP <=> dUTP. Reaction R02331 (5501312, 5505855, 5509518, 5522240, 5510276), as in step 8 of module M00053.
3. dUTP <=> dUMP. dUTP + H2O <=> dUMP + Diphosphate (R02100, EC 3.6.1.23). Catalysed by dUTP diphosphatase: 5518664.
4. dUMP <=> dTMP. dUMP + 5,10-Methylenetetrahydrofolate <=> Dihydrofolate + dTMP (R02101, EC 2.1.1.45). Catalysed by thymidylate synthase: 5521558.
5. dTMP <=> dTDP. ATP + dTMP <=> ADP + dTDP (R02094, EC 2.7.4.9). Catalysed by dTMP kinase: 5511657.
6. dTDP <=> dTTP. ATP + dTDP <=> ADP + dTTP (R02093, EC 2.7.4.6). Catalysed by nucleoside-diphosphate kinase: 5501312, 5505855, 5509518, 5522240; adenylate/nucleoside-diphosphate kinase: 5510276.

[Urea cycle (module M00029, complete in this genome)]
1. Ammonia <=> Carbamoyl phosphate. 2 ATP + Ammonia + CO2 + H2O <=> 2 ADP + Orthophosphate + Carbamoyl phosphate (R00149, EC 6.3.4.16). Catalysed by carbamoyl-phosphate synthase (ammonia): 5504557, 5515702.
2. Carbamoyl phosphate + L-Ornithine <=> L-Citrulline. Carbamoyl phosphate + L-Ornithine <=> Orthophosphate + L-Citrulline (R01398, EC 2.1.3.3). Catalysed by ornithine carbamoyltransferase: 5516660.
3. L-Citrulline + L-Aspartate <=> N-(L-Arginino)succinate. ATP + L-Citrulline + L-Aspartate <=> AMP + Diphosphate + N-(L-Arginino)succinate (R01954, EC 6.3.4.5). Catalysed by argininosuccinate synthase: 5504502.
4. N-(L-Arginino)succinate <=> L-Arginine + Fumarate. N-(L-Arginino)succinate <=> Fumarate + L-Arginine (R01086, EC 4.3.2.1). Catalysed by argininosuccinate lyase: 5506618.
5. L-Arginine <=> L-Ornithine + Urea. L-Arginine + H2O <=> L-Ornithine + Urea (R00551, EC 3.5.3.1). Catalysed by arginase: 5514961.

[Guanine ribonucleotide biosynthesis, IMP => GDP,GTP (module M00050, complete in this genome)]
1. IMP <=> Xanthosine 5'-phosphate. IMP + NAD+ + H2O <=> Xanthosine 5'-phosphate + NADH + H+ (R01130, EC 1.1.1.205). Catalysed by IMP dehydrogenase: 5521993, 5522184.
2. Xanthosine 5'-phosphate <=> GMP. ATP + Xanthosine 5'-phosphate + Ammonia <=> AMP + Diphosphate + GMP (R01230, EC 6.3.5.2). Catalysed by GMP synthase (glutamine-hydrolysing): 116617007, 5506184. Alternatively: ATP + Xanthosine 5'-phosphate + L-Glutamine + H2O <=> AMP + Diphosphate + GMP + L-Glutamate (R01231, EC 6.3.5.2). Catalysed by GMP synthase (glutamine-hydrolysing): 116617007, 5506184.
3. GMP <=> GDP. ATP + GMP <=> ADP + GDP (R00332, EC 2.7.4.8). Catalysed by guanylate kinase: 5509058.
4. GDP <=> GTP. ATP + GDP <=> ADP + GTP (R00330, EC 2.7.4.6). Catalysed by nucleoside-diphosphate kinase: 5501312, 5505855, 5509518, 5522240; adenylate/nucleoside-diphosphate kinase: 5510276.

[Pyrimidine ribonucleotide biosynthesis, UMP => UDP/UTP,CDP/CTP (module M00052, complete in this genome)]
1. UMP <=> UDP. ATP + UMP <=> ADP + UDP (R00158, EC 2.7.4.14). Catalysed by UMP-CMP kinase: 5507612.
2. UDP <=> UTP. ATP + UDP <=> ADP + UTP (R00156, EC 2.7.4.6). Catalysed by nucleoside-diphosphate kinase: 5501312, 5505855, 5509518, 5522240; adenylate/nucleoside-diphosphate kinase: 5510276.
3. UTP <=> CTP. ATP + UTP + Ammonia <=> ADP + Orthophosphate + CTP (R00571, EC 6.3.4.2). Catalysed by CTP synthase: 5498983, 5518849. Alternatively: ATP + UTP + L-Glutamine + H2O <=> ADP + Orthophosphate + CTP + L-Glutamate (R00573, EC 6.3.4.2). Catalysed by CTP synthase: 5498983, 5518849.
4. CTP <=> CDP. ATP + CDP <=> ADP + CTP (R00570, EC 2.7.4.6). Catalysed by nucleoside-diphosphate kinase: 5501312, 5505855, 5509518, 5522240; adenylate/nucleoside-diphosphate kinase: 5510276.

[Tyrosine degradation, tyrosine => homogentisate (module M00044, complete in this genome)]
1. L-Tyrosine <=> 3-(4-Hydroxyphenyl)pyruvate. L-Tyrosine + 2-Oxoglutarate <=> 3-(4-Hydroxyphenyl)pyruvate + L-Glutamate (R00734, EC 2.6.1.1, 2.6.1.5). Catalysed by tyrosine aminotransferase: 5512256; aspartate aminotransferase, cytoplasmic: 5505584; aspartate aminotransferase, mitochondrial: 5519557.
2. 3-(4-Hydroxyphenyl)pyruvate <=> Homogentisate. 3-(4-Hydroxyphenyl)pyruvate + Oxygen <=> Homogentisate + CO2 (R02521, EC 1.13.11.27). Catalysed by 4-hydroxyphenylpyruvate dioxygenase: 5519563.
3. Homogentisate <=> 4-Maleylacetoacetate. Homogentisate + Oxygen <=> 4-Maleylacetoacetate (R02519, EC 1.13.11.5). Catalysed by homogentisate 1,2-dioxygenase: 5518822.
4. 4-Maleylacetoacetate <=> 4-Fumarylacetoacetate (R03181, EC 5.2.1.2). Catalysed by maleylacetoacetate isomerase: 5511889.
5. 4-Fumarylacetoacetate <=> Acetoacetate + Fumarate. Acetoacetate + Fumarate <=> 4-Fumarylacetoacetate + H2O (R01364, EC 3.7.1.2). Catalysed by fumarylacetoacetase: 5515488.

[Pentose phosphate pathway, oxidative phase, glucose-6P => ribulose-5P (module M00006, complete in this genome)]
1. beta-D-Glucose 6-phosphate <=> D-Glucono-1,5-lactone 6-phosphate. beta-D-Glucose 6-phosphate + NADP+ <=> D-Glucono-1,5-lactone 6-phosphate + NADPH + H+ (R02736, EC 1.1.1.363, 1.1.1.49). Catalysed by glucose-6-phosphate 1-dehydrogenase: 5501260, 5504880; hexose-6-phosphate dehydrogenase: 5520107. Alternatively: beta-D-Glucose 6-phosphate + NAD+ <=> D-Glucono-1,5-lactone 6-phosphate + NADH + H+ (R10907, EC 1.1.1.363). Catalysed by glucose-6-phosphate 1-dehydrogenase: 5501260, 5504880.
2. D-Glucono-1,5-lactone 6-phosphate <=> 6-Phospho-D-gluconate. D-Glucono-1,5-lactone 6-phosphate + H2O <=> 6-Phospho-D-gluconate (R02035, EC 3.1.1.31). Catalysed by 6-phosphogluconolactonase: 5519455; hexose-6-phosphate dehydrogenase: 5520107.
3. 6-Phospho-D-gluconate <=> D-Ribulose 5-phosphate. 6-Phospho-D-gluconate + NADP+ <=> D-Ribulose 5-phosphate + CO2 + NADPH + H+ (R01528, EC 1.1.1.44). Catalysed by 6-phosphogluconate dehydrogenase: 5499252, 5506713. Alternatively: 6-Phospho-D-gluconate + NAD+ <=> D-Ribulose 5-phosphate + CO2 + NADH + H+ (R10221, EC 1.1.1.343). Catalysed by 6-phosphogluconate dehydrogenase: 5499252, 5506713.

[Coenzyme A biosynthesis, pantothenate => CoA (module M00120, complete in this genome)]
1. Pantothenate <=> D-4'-Phosphopantothenate. ATP + Pantothenate <=> ADP + D-4'-Phosphopantothenate (R03018, EC 2.7.1.33). Catalysed by type II pantothenate kinase: 5497465, 5509245.
2. D-4'-Phosphopantothenate <=> (R)-4'-Phosphopantothenoyl-L-cysteine. ATP + D-4'-Phosphopantothenate + L-Cysteine <=> AMP + Diphosphate + (R)-4'-Phosphopantothenoyl-L-cysteine (R04230, EC 6.3.2.51). Catalysed by phosphopantothenate---cysteine ligase (ATP): 5499071, 5516124.
3. (R)-4'-Phosphopantothenoyl-L-cysteine <=> Pantetheine 4'-phosphate. (R)-4'-Phosphopantothenoyl-L-cysteine <=> Pantetheine 4'-phosphate + CO2 (R03269, EC 4.1.1.36). Catalysed by phosphopantothenoylcysteine decarboxylase: 5517825.
4. Pantetheine 4'-phosphate <=> Dephospho-CoA. ATP + Pantetheine 4'-phosphate <=> Diphosphate + Dephospho-CoA (R03035, EC 2.7.7.3). Catalysed by phosphopantetheine adenylyltransferase / dephospho-CoA kinase: 5504992.
5. Dephospho-CoA <=> CoA. ATP + Dephospho-CoA <=> ADP + CoA (R00130, EC 2.7.1.24). Catalysed by phosphopantetheine adenylyltransferase / dephospho-CoA kinase: 5504992.

[Sphingosine biosynthesis (module M00099, complete in this genome)]
1. Palmitoyl-CoA <=> 3-Dehydrosphinganine. Palmitoyl-CoA + L-Serine <=> 3-Dehydrosphinganine + CoA + CO2 (R01281, EC 2.3.1.50). Catalysed by serine palmitoyltransferase: 5507520, 5514935.
2. 3-Dehydrosphinganine <=> Sphinganine. Sphinganine + NADP+ <=> 3-Dehydrosphinganine + NADPH + H+ (R02978, EC 1.1.1.102). Catalysed by 3-dehydrosphinganine reductase: 5507308.
3. Sphinganine <=> Dihydroceramide. Acyl-CoA + Sphinganine <=> CoA + Dihydroceramide (R06517, EC 2.3.1.291, 2.3.1.299). Catalysed by sphingoid base N-stearoyltransferase: 5522174; sphingoid base N-palmitoyltransferase: 5511770, 5515822.
4. Dihydroceramide <=> N-Acylsphingosine. Dihydroceramide + 2 Ferrocytochrome b5 + Oxygen + 2 H+ <=> N-Acylsphingosine + 2 Ferricytochrome b5 + 2 H2O (R06519, EC 1.14.19.17). Catalysed by sphingolipid 4-desaturase/C4-monooxygenase: 5504168, 5504170.
